One subsystem of OCT_reduced_model_CF_WT_P2_Bio143 (LewisLabUCSD/iCHO3K), a genome-scale metabolic model of an organism or community that the file does not name: 7 reactions and 17 genes.

reaction | equation | compartment | EC | gene rule | PMID
Apo-Ai Protein Assembly | 17 l-argininium(1+) + 16 l-aspartate(1-) + 801 atp c10h12n5o13p3 + 5 l-asparagine + 1068 h2o + 19 l-glutamine + 30 l-glutamate(1-) + 23 l-alanine + 10 l-proline + 4 l-methionine + 6 l-histidine + 16 l-serine + 11 glycine + 12 l-threonine + 41 l-leucine + 22 l-lysinium(1+) + 8 l-phenylalanine + 5 l-tryptophan + 7 l-tyrosine + 15 l-valine -> 801 phosphate + 801 adp c10h12n5o10p2 + apoa1 | cytosol | - | Bmp1 or Apoa1 | -
Acp Protein Assembly | 3 l-alanine + 3 glycine + l-asparagine + 348 h2o + 13 l-aspartate(1-) + 9 l-glutamate(1-) + l-argininium(1+) + 5 l-proline + 348 atp c10h12n5o13p3 + 3 l-glutamine + 3 l-serine + l-threonine + l-cysteine + 5 l-methionine + 3 l-phenylalanine + 4 l-tyrosine + 8 l-isoleucine + 10 l-leucine + 7 l-lysinium(1+) + 6 l-valine + l-histidine -> 261 adp c10h12n5o10p2 + 261 phosphate + 87 amp c10h12n5o7p + 87 diphosphate + mitoapo-acp | mitochondrion | - | Ndufab1 | -
Igg hc | 8 l-argininium(1+) [cytosol] + 17 l-aspartate(1-) [cytosol] + 452 atp c10h12n5o13p3 [cytosol] + 19 l-asparagine [cytosol] + 901 h2o [cytosol] + 18 l-glutamine [cytosol] + 20 l-glutamate(1-) [cytosol] + 24 l-alanine [cytosol] + 35 l-proline [cytosol] + 5 l-methionine [cytosol] + 10 l-histidine [cytosol] + 53 l-serine [cytosol] + 31 glycine [cytosol] + 38 l-threonine [cytosol] + 11 l-cysteine [cytosol] + 7 l-isoleucine [cytosol] + 32 l-leucine [cytosol] + 36 l-lysinium(1+) [cytosol] + 13 l-phenylalanine [cytosol] + 9 l-tryptophan [cytosol] + 22 l-tyrosine [cytosol] + 43 l-valine [cytosol] + 900 gtp c10h12n5o14p3 [cytosol] -> 451 amp c10h12n5o7p [cytosol] + 901 H+ [cytosol] + 451 diphosphate [cytosol] + 901 phosphate [cytosol] + adp c10h12n5o10p2 [cytosol] + 900 gdp c10h12n5o11p2 [cytosol] + IgG Heavy Chain [endoplasmic reticulum] | several | - | - | -
Igg formation | 0.161 (n-acetyl-d-glucosaminyl-(alpha-d-mannosyl)2-beta-d-mannosyl-diacetylchitobiosyl)-l-asparagine (protein) [Golgi apparatus] + 0.39 fnm2masn [Golgi apparatus] + 0.528 n4-{n-acetyl-beta-d-glucosaminyl-(1,2)-alpha-d-mannosyl-(1,3)-[n-acetyl-beta-d-glucosaminyl-(1,2)-alpha-d-mannosyl-(1,6)]-beta-d-mannosyl-(1,4)-n-acetyl-beta-d-glucosaminyl-(1,4)-[alpha-l-fucosyl-(1,6)]-n-acetyl-beta-d-glucosaminyl}asparagine [Golgi apparatus] + 0.115 {[galactosyl-(1,4)-n-acetyl-glucosaminyl-(1,2)-mannosyl-(1,3)-],[n-acetyl-glucosaminyl-(1,2)-mannosyl-(1,6)-]mannosyl-(1,4)-n-acetyl-glucosaminyl-(1,4)-[fucosyl-(1,6)]-n-acetyl-glucosaminyl}asparagine [Golgi apparatus] + 0.632 lfn2m2masn [Golgi apparatus] + 0.126 lfnm2masn [Golgi apparatus] + 0.023 lnm2masn [Golgi apparatus] + 0.023 keratan sulfate i biosynthesis, precursor 1 [Golgi apparatus] + 2 IgG Heavy Chain [endoplasmic reticulum] + 2 IgG Light Chain [endoplasmic reticulum] -> IgG [Golgi apparatus] | several | - | - | -
Igg lc | 6 l-argininium(1+) [cytosol] + 6 l-aspartate(1-) [cytosol] + 214 atp c10h12n5o13p3 [cytosol] + 7 l-asparagine [cytosol] + 425 h2o [cytosol] + 12 l-glutamine [cytosol] + 11 l-glutamate(1-) [cytosol] + 15 l-alanine [cytosol] + 13 l-proline [cytosol] + l-methionine [cytosol] + 3 l-histidine [cytosol] + 35 l-serine [cytosol] + 13 glycine [cytosol] + 17 l-threonine [cytosol] + 5 l-cysteine [cytosol] + 7 l-isoleucine [cytosol] + 13 l-leucine [cytosol] + 13 l-lysinium(1+) [cytosol] + 7 l-phenylalanine [cytosol] + 4 l-tryptophan [cytosol] + 9 l-tyrosine [cytosol] + 16 l-valine [cytosol] + 424 gtp c10h12n5o14p3 [cytosol] -> 213 amp c10h12n5o7p [cytosol] + 425 H+ [cytosol] + 213 diphosphate [cytosol] + 425 phosphate [cytosol] + adp c10h12n5o10p2 [cytosol] + 424 gdp c10h12n5o11p2 [cytosol] + IgG Light Chain [endoplasmic reticulum] | several | - | - | -
Lipid droplet formation | 0.0024 1-alkyl 2-acylglycerol 3-phosphocholine + 0.005 chsterol c + 0.19 Diacylglycerol + 0.0014 lysophosphatidylethanolamine + 0.0016 1-phosphatidyl-1d-myo-inositol(1-) + 0.0092 phosphatidylcholine + 0.0034 phosphatidylethanolamine + 0.0002 phosphatidylserine + 0.0004 sphingomyelin betaine + 0.34 cholesterol ester + 0.44 triacylglycerol-ld-pool + 0.0006 lysophosphatidylcholine + 0.005 r total 2 position + 0.0008 1-alkenyl 2-acylglycerol 3-phosphoethanolamine plasmalogen -> lipid-droplet | cytosol | - | Plin3 or Fitm1 or Plin2 or Plin4 or Plin1 or Bscl2 or Cidea or Fitm2 | -
Lipid droplet degradation | lipid-droplet -> 0.0024 1-alkyl 2-acylglycerol 3-phosphocholine + 0.005 chsterol c + 0.19 Diacylglycerol + 0.0014 lysophosphatidylethanolamine + 0.0016 1-phosphatidyl-1d-myo-inositol(1-) + 0.0092 phosphatidylcholine + 0.0034 phosphatidylethanolamine + 0.0002 phosphatidylserine + 0.0004 sphingomyelin betaine + 0.34 cholesterol ester + 0.44 triacylglycerol-ld-pool + 0.0006 lysophosphatidylcholine + 0.005 r total 2 position + 0.0008 1-alkenyl 2-acylglycerol 3-phosphoethanolamine plasmalogen | cytosol | - | Prkaca or Prkacb or Fabp4 or Ppp1ca or Ppp1cc or Ppp1cb | -

Subsystem: PROTEIN ASSEMBLY